166488Maize_C4GEM_vs1.0 (rtsantos3/RiceMM), a genome-scale metabolic model of an organism or community that the file does not name: subsystems with one or two reactions
The model file names no subsystems; reactions are grouped by the subsystem or pathway that their identifiers have in BiGG, VMH, KEGG or MetaCyc, so a group may be only a fragment of its pathway.

pyruvate fermentation to acetate and lactate I
- Pyruvate_p + CoA + NAD+ → Acetyl-CoA + CO2_p + NADH in the plastid . pyruvate dehydrogenase E1 component alpha subunit, chloroplast, no gene assigned.
- Pyruvate_m + CoA_m + NAD+ → Acetyl-CoA + CO2_m + NADH in the mitochondrion . pyruvate dehydrogenase E1 component alpha subunit, mitochondrial, putative, no gene assigned.

Streptomycin biosynthesis
- dTDP-glucose ⇌ 4,6-Dideoxy-4-oxo-dTDP-D-glucose + H2O_c in the cytosol . NAD-dependent epimerase/dehydratase family protein, no gene assigned.
- 1D-myo-Inositol 3-phosphate + H2O_c → myo-Inositol + Orthophosphate_c in the cytosol . inositol-1(or 4)-monophosphatase, putative / inositol monophosphatase, putative / IMPase, putative, no gene assigned.

Synthesis and degradation of ketone bodies
- (S)-3-Hydroxy-3-methylglutaryl-CoA ⇌ Acetyl-CoA + Acetoacetate in the cytosol . hydroxymethylglutaryl-CoA lyase, putative / 3-hydroxy-3-methylglutarate-CoA lyase, putative / HMG-CoA lyase, putative, no gene assigned.
- (S)-3-Hydroxy-3-methylglutaryl-CoA + CoA_c ⇌ Acetyl-CoA + H2O_c + Acetoacetyl-CoA in the cytosol . hydroxymethylglutaryl-CoA synthase / HMG-CoA synthase / 3-hydroxy-3-methylglutaryl coenzyme A synthase, no gene assigned.

4-hydroxyphenylacetate degradation
- 4-Hydroxy-2-oxo-heptanedioate → Succinate semialdehyde + Pyruvate_c in the cytosol . threonine aldolase family protein, no gene assigned.

L-lysine biosynthesis I
- L-Aspartate 4-semialdehyde + Pyruvate_c → L-2,3-Dihydrodipicolinate + 2 H2O_c in the cytosol . dihydrodipicolinate synthase 2 (DHDPS2), no gene assigned.

Butanoate metabolism
- (R)-Acetoin + NADH + H+_c → (R,R)-Butane-2,3-diol + NAD+ in the cytosol . D-lactate dehydrogenase (D-LCR) (DLD) family, no gene assigned.
- 3-Butyn-1-al + NAD+ + H2O_c → 3-Butynoate + NADH in the cytosol . aldehyde dehydrogenase, mitochondrial (ALDH3), no gene assigned.

superpathway of seleno-compound metabolism
- O-Acetyl-L-serine + Selenide → Selenocysteine + Acetate_c in the cytosol . pyridoxal-5'-phosphate-dependent enzyme, beta family protein, no gene assigned.

Primary bile acid biosynthesis
- CoA_c + 3alpha,7alpha,12alpha-Trihydroxy-5beta-24-oxocholestanoyl-CoA → Propanoyl-CoA + Choloyl-CoA in the cytosol . acetyl-CoA C-acyltransferase, putative / 3-ketoacyl-CoA thiolase, putative, no gene assigned.
- CoA_c + 3alpha,7alpha-Dihydroxy-5beta-24-oxocholestanoyl-CoA → Propanoyl-CoA + Chenodeoxyglycocholoyl-CoA in the cytosol . acetyl-CoA C-acyltransferase, putative / 3-ketoacyl-CoA thiolase, putative, no gene assigned.

Indole alkaloid biosynthesis
- Tryptamine + Secologanin → 3-alpha(S)-Strictosidine + H2O_c in the cytosol . strictosidine synthase family protein, no gene assigned.
- Polyneuridine aldehyde + H2O_c → 16-Epivellosimine + CO2_c + Methanol in the cytosol . hydrolase, alpha/beta fold family protein, no gene assigned.

Stilbenoid, diarylheptanoid and gingerol biosynthesis
- 3,4',5-Trihydroxystilbene → 3,3',4'5-Tetrahydroxystilbene in the cytosol . cytochrome P450, putative, no gene assigned.

lactose degradation II
- 3-Ketolactose + H2O_c ⇌ 3-Keto-beta-D-galactose + beta-D-Glucose in the cytosol . glycosyl hydrolase family 35 protein, no gene assigned.

Fluorobenzoate degradation
- O-Acetylhomoserine + Selenocysteine → Selenocystathionine + Acetate_c in the cytosol . cystathionine gamma-synthase, chloroplast / O-succinylhomoserine (Thiol)-lyase (CGS), no gene assigned.

polymethylated kaempferol biosynthesis
- S-Adenosyl-L-methionine + Kaempferol → S-Adenosyl-L-homocysteine + 3-Methoxyapigenin in the cytosol . O-methyltransferase 1, no gene assigned.

Ethylbenzene degradation
- 1-Phenylethanol → Acetophenone + 2 e- + 2 H+_c in the cytosol . ketose-bisphosphate aldolase class-II family protein, no gene assigned.
- Benzoyl acetyl-CoA + CoA_c → S-Benzoate coenzyme A + Acetyl-CoA in the cytosol . branched chain alpha-keto acid dehydrogenase E2 subunit (din3), no gene assigned.

rubber biosynthesis
- trans,trans-Farnesyl diphosphate + Isopentenyl diphosphate ⇌ trans,trans,cis-Geranylgeranyl diphosphate + Pyrophosphate_c in the cytosol . dehydrodolichyl diphosphate synthase / DEDOL-PP synthase (DPS), no gene assigned.

anaerobic aromatic compound degradation (Thauera aromatica)
- 6-Oxo-2-hydroxycyclohexane-1-carboxyl-CoA + H2O_c → 3-Hydroxypimeloyl-CoA in the cytosol . acyl-CoA thioesterase family protein, no gene assigned.

unsaturated, even numbered fatty acid beta-oxidation
- Crotonoyl-CoA + H2O_c → 3-Hydroxybutanoyl-CoA in the cytosol . enoyl-CoA hydratase/isomerase family protein, no gene assigned.

Polycyclic aromatic hydrocarbon degradation
- cis-4-(1'-Hydroxynaphth-2'-yl)-2-oxobut-3-enoate + H2O_c → 1-Hydroxy-2-naphthaldehyde + Pyruvate_c in the cytosol . threonine aldolase family protein, no gene assigned.
- 1-Phenanthrol + CH3-R → 1-Methoxyphenanthrene + R in the cytosol . protein arginine N-methyltransferase family protein, no gene assigned.

Glycosphingolipid biosynthesis - ganglio series
- GM1 + H2O_c → GM2 + Galactose in the cytosol . glycosyl hydrolase family 35 protein, no gene assigned.
- GM2 + H2O_c → GM3 + N-Acetyl-D-galactosamine in the cytosol . glycosyl hydrolase family 20 protein, no gene assigned.

superpathway of ergosterol biosynthesis I
- 2 trans,trans-Farnesyl diphosphate + NADPH + H+_c → Squalene + 2 Pyrophosphate_c + NADP+ in the cytosol . farnesyl-diphosphate farnesyltransferase 1 / squalene synthase 1 (SQS1), no gene assigned.

Caprolactam degradation
- N-Cyclohexylformamide + H2O_c → Cyclohexylamine + Formate in the cytosol . IAA-amino acid hydrolase 1 (ILR1), no gene assigned.

(aminomethyl)phosphonate degradation
- Pyrophosphate_c + H2O_c → 2 Orthophosphate_c in the cytosol . Pyrophosphate phosphohydrolase, no gene assigned.

Carbon fixation pathways in prokaryotes
- Succinate_m + FAD ⇌ FADH2 + Fumarate in the mitochondrion . succinate dehydrogenase, no gene assigned.